Path2Models BMID000000142264: Folate biosynthesis
Organism: Helicobacter pylori 2018
19 reactions and 13 genes.
The model assigns no subsystems; reactions are grouped by the KEGG pathway of their KEGG reaction, so a group may be only a fragment of its pathway. Arrows are two-way because the pipeline did not curate directions.

reaction | equation | compartment | EC | gene rule | PMID
chorismate:L-glutamine aminotransferase | chorismate(2-) + L-glutamine zwitterion <-> 4-amino-4-deoxychorismate(1-) + L-glutamate | intracellular | 2.6.1.85 | hp2018_0303 | -
4-amino-4-deoxychorismate pyruvate-lyase | H(+) + pyruvate + 4-aminobenzoate <-> 4-amino-4-deoxychorismate(1-) | intracellular | 4.1.3.38 | hp2018_0303 | -
Tetrahydrofolyl-[Glu](n):L-glutamate gamma-ligase (ADP-forming) | Tetrahydrofolyl-[Glu](n) + ATP + L-glutamate <-> Tetrahydrofolyl-[Glu](n) + ADP + phosphate | intracellular | 6.3.2.17 | hp2018_1503 | -
Tetrahydrofolate:L-glutamate gamma-ligase (ADP-forming) | ATP + (6S)-5,6,7,8-tetrahydrofolate + L-glutamate <-> a tetrahydrofolate-glutamate + ADP + phosphate | intracellular | 6.3.2.17 | hp2018_1503 | -
7,8-dihydropteroate:L-glutamate ligase (ADP-forming) | H(+) + dihydrofolate(2-) + ADP + phosphate <-> ATP + L-glutamate + 7,8-dihydropteroate | intracellular | 6.3.2.12, 6.3.2.17 | hp2018_1503 | -
2-amino-4-hydroxy-6-hydroxymethyl-7,8-dihydropteridine-diphosphate:4-aminobenzoate 2-amino-4-hydroxydihydropteridine-6-methenyltransferase | 2-Amino-4-hydroxy-6-hydroxymethyl-7,8-dihydropteridine diphosphate + 4-aminobenzoate <-> diphosphate(3-) + 7,8-dihydropteroate | intracellular | 2.5.1.15 | hp2018_1191 | -
2-amino-4-hydroxy-6-hydroxymethyl-7,8-dihydropteridine:4-aminobenzoate 2-amino-4-hydroxydihydropteridine-6-methenyltransferase | H2O + 7,8-dihydropteroate <-> 4-aminobenzoate + 2-amino-6-(hydroxymethyl)-7,8-dihydropteridin-4-ol | intracellular | 2.5.1.15 | hp2018_1191 | -
ATP:2-amino-4-hydroxy-6-hydroxymethyl-7,8-dihydropteridine 6'-pyrophosphotransferase | H(+) + 2-Amino-4-hydroxy-6-hydroxymethyl-7,8-dihydropteridine diphosphate + AMP <-> ATP + 2-amino-6-(hydroxymethyl)-7,8-dihydropteridin-4-ol | intracellular | 2.7.6.3 | hp2018_0418 | -
2-amino-4-hydroxy-6-(D-erythro-1,2,3-trihydroxypropyl)-7,8-dihydropteridine glycolaldehyde-lyase | 7,8-dihydroneopterin <-> glycolaldehyde + 2-amino-6-(hydroxymethyl)-7,8-dihydropteridin-4-ol | intracellular | 4.1.2.25 | hp2018_1447 | -
GTP 8,9-lyase (cyclic pyranopterin monophosphate-forming) | H2O + GTP <-> diphosphate(3-) + cyclic pyranopterin monophosphate hydrate | intracellular | 4.1.99.18 | hp2018_0752 or hp2018_0780 | -
R09395 | cyclic pyranopterin monophosphate hydrate + 2 a sulfur acceptor <-> Molybdopterin | intracellular | - | hp2018_0782 or hp2018_0783 | -
GTP 8,9-hydrolase | H(+) + H2O + GTP <-> Formamidopyrimidine nucleoside triphosphate | intracellular | 3.5.4.16 | hp2018_0913 | -
formamidopyrimidine nucleoside triphosphate amidohydrolase | H2O + Formamidopyrimidine nucleoside triphosphate <-> 2 H(+) + formate + triaminopyrimidine triphosphate | intracellular | 3.5.4.16 | hp2018_0913 | -
2,5-Diaminopyrimidine nucleoside triphosphate mutase | H(+) + triaminopyrimidine triphosphate <-> 2,5-Diamino-6-(5'-triphosphoryl-3',4'-trihydroxy-2'-oxopentyl)- amino-4-oxopyrimidine | intracellular | 3.5.4.16 | hp2018_0913 | -
2-Amino-4-hydroxy-6-(erythro-1,2,3-trihydroxypropyl) dihydropteridine triphosphate hydrolase | H(+) + H2O + 7,8-dihydroneopterin 3'-triphosphate(4-) <-> 2,5-Diamino-6-(5'-triphosphoryl-3',4'-trihydroxy-2'-oxopentyl)- amino-4-oxopyrimidine | intracellular | 3.5.4.16 | hp2018_0913 | -
7-carboxy-7-carbaguanine:ammonia ligase (ADP-forming) | H(+) + H2O + 7-cyano-7-deazaguanine + ADP + phosphate <-> NH4(+) + ATP + 7-carboxy-7-deazaguanine | intracellular | 6.3.4.20 | hp2018_0628 | -
7-aminomethyl-7-carbaguanine:NADP+ oxidoreductase | 3 H(+) + 7-cyano-7-deazaguanine + 2 NADPH <-> 7-ammoniomethyl-7-deazaguanine + 2 NADP(+) | intracellular | 1.7.1.13 | hp2018_1353 | -
2-amino-4-hydroxy-6-(erythro-1,2,3-trihydroxypropyl) dihydropteridine triphosphate lyase | H(+) + triphosphate(4-) + 6-pyruvoyl-5,6,7,8-tetrahydropterin <-> H(+) + 7,8-dihydroneopterin 3'-triphosphate(4-) | intracellular | 4.2.3.12 | hp2018_0917 | -
7,8-dihydroneopterin 3'-triphosphate acetaldehyde-lyase (6-carboxy-5,6,7,8-tetrahydropterin and triphosphate-forming) | H(+) + H2O + 7,8-dihydroneopterin 3'-triphosphate(4-) <-> 2 H(+) + 6-carboxy-5,6,7,8-tetrahydropterin + triphosphate(4-) + acetaldehyde | intracellular | 4.1.2.50 | hp2018_0917 | -

Genes: hp2018_0303, hp2018_1503, hp2018_1191, hp2018_0418, hp2018_1447, hp2018_0913, hp2018_0917, hp2018_0752, hp2018_0780, hp2018_0782, hp2018_0783, hp2018_0628, hp2018_1353